Model Exported from COBRA Toolbox (emilpaulitz/PCM): MetaCyc:1,4-dihydroxy-2-naphthoate biosynthesis II (plants)
Organism: an organism or community that the file does not name
6 reactions and 3 genes.

1. 4-(2-carboxyphenyl)-4-oxobutanoyl-CoA dehydratase (cyclizing) (R07263), EC 4.1.3.36
   2-Succinylbenzoyl-CoA -> H2O, water + 1,4-Dihydroxy-2-naphthoyl-CoA  (chloroplast)
   Note: Evidence and GPR from Uniprot or BRENDA

2. 1,4-dihydroxy-2-naphthoyl-CoA hydrolase (R07262), EC 3.1.2.28
   H2O, water + 1,4-Dihydroxy-2-naphthoyl-CoA <-> CoA + 4 H+, proton + 1,4-Dihydroxy-2-naphthoate  (chloroplast)

3. chorismate hydroxymutase (R01717), EC 5.4.4.2
   2 H+, proton + Chorismate <-> Isochorismate  (chloroplast)
   Genes: At1g18870 or At1g74710

4. 2-succinyl-5-enolpyruvyl-6-hydroxy-3-cyclohexene-1-carboxylate synthase (R08165), EC 2.2.1.9
   alpha-Ketoglutarate, 2-Oxoglutarate + 2 H+, proton + Isochorismate -> CO2, carbon dioxide + 2-Succinyl-5-enolpyruvyl-6-hydroxy-3-cyclohexene-1-carboxylate  (chloroplast)
   Genes: At1g68890/At1g68900
   Note: Imported from aragem model, gpr from Uniprot

5. 2-succinyl-6-hydroxy-2,4-cyclohexadiene-1-carboxylate synthase (R08166), EC 4.2.99.20
   2-Succinyl-5-enolpyruvyl-6-hydroxy-3-cyclohexene-1-carboxylate -> Pyruvate + H+, proton + (1R,6R)-6-Hydroxy-2-succinylcyclohexa-2,4-diene-1-carboxylate  (chloroplast)
   Genes: At1g68890/At1g68900
   Note: Imported from aragem model, gpr from Uniprot

6. (1R,6R)-6-hydroxy-2-succinylcyclohexa-2,4-diene-1-carboxylate hydrolyase (2-succinylbenzoate-forming) (R04031), EC 4.2.1.113
   (1R,6R)-6-Hydroxy-2-succinylcyclohexa-2,4-diene-1-carboxylate -> H2O, water + 2-Succinylbenzoate  (chloroplast)
   Genes: At1g68890/At1g68900
   Note: Imported from aragem model, gpr from Uniprot